Pyrimidine synthesis in an organism or community that the file does not name
Subsystem of Leaf61 (apachecolab/GEM-Generation-Pipeline), a genome-scale metabolic model of an organism or community that the file does not name. It holds 28 reactions and 15 genes.

reaction | equation | compartment | EC | gene rule | PMID
DTTP cytidine 5'-phosphotransferase | Cytidine + DTTP ⇌ CMP + DTDP + H+ | cytosol | - | WP_056148263.1 | -
Cytidylate kinase (dCMP,dGTP) | Cytidine + DGTP ⇌ CMP + DGDP + H+ | cytosol | - | WP_056148263.1 | -
DATP cytidine 5'-phosphotransferase | Cytidine + DATP → CMP + DADP + H+ | cytosol | - | WP_056148263.1 | -
DATP uridine 5'-phosphotransferase | DATP + Uridine → DADP + H+ + UMP | cytosol | - | WP_056148263.1 | -
DCTP cytidine 5'-phosphotransferase | Cytidine + DCTP → CMP + DCDP + H+ | cytosol | - | WP_056148263.1 | -
DGTP uridine 5'-phosphotransferase | DGTP + Uridine → DGDP + H+ + UMP | cytosol | - | WP_056148263.1 | -
Dihydoorotic acid dehydrogenase (quinone8) | (S)-Dihydroorotate + Ubiquinone-8 → Orotate + Ubiquinol-8 | cytosol | - | WP_056140862.1 | -
Orotate phosphoribosyltransferase | Orotidine 5'-phosphate + Diphosphate ⇌ Orotate + 5-Phospho-alpha-D-ribose 1-diphosphate | cytosol | 2.4.2.10 | WP_056141824.1 | -
Dihydroorotic acid (menaquinone-8) | (S)-Dihydroorotate + Menaquinone 8 → Menaquinol 8 + Orotate | cytosol | - | WP_056140862.1 | -
Fumarate dependent DHORD | (S)-Dihydroorotate + Fumarate → Orotate + Succinate | cytosol | 1.3.98.1 | WP_056140862.1 | -
DTTP uridine 5'-phosphotransferase | DTTP + Uridine → DTDP + H+ + UMP | cytosol | - | WP_056148263.1 | -
DUTP cytidine 5'-phosphotransferase | Cytidine + DUTP → CMP + DUDP + H+ | cytosol | - | WP_056148263.1 | -
DUTP uridine 5'-phosphotransferase | DUTP + Uridine → DUDP + H+ + UMP | cytosol | - | WP_056148263.1 | -
Orotidine-5'-phosphate decarboxylase | H+ + Orotidine 5'-phosphate → CO_2 + UMP | cytosol | 4.1.1.23 | WP_056137388.1 | -
Pseudouridylate synthase | Alpha-D-Ribose 5-phosphate + Uracil → H_2O + Pseudouridine 5 phosphate | cytosol | - | WP_056141831.1 or WP_056148323.1 | -
Carbamoyl-phosphate synthase (glutamine-hydrolysing) | 2 ATP + L-Glutamine + H_2O + Bicarbonate → 2 ADP + Carbamoyl phosphate + L-Glutamate + 2 H+ + Phosphate | cytosol | 6.3.5.5 | WP_056138556.1 or WP_056138558.1 or (WP_056138556.1 and WP_056138558.1) | -
Aspartate carbamoyltransferase | L-Aspartate + Carbamoyl phosphate → N-Carbamoyl-L-aspartate + H+ + Phosphate | cytosol | 2.1.3.2 | WP_019921341.1 and WP_056137709.1 | -
Dihydroorotase | (S)-Dihydroorotate + H_2O ⇌ N-Carbamoyl-L-aspartate + H+ | cytosol | 3.5.2.3 | WP_056137709.1 or WP_056138315.1 | -
CTP synthase (glutamine) | ATP + L-Glutamine + H_2O + UTP → ADP + CTP + L-Glutamate + 2 H+ + Phosphate | cytosol | 6.3.4.2 | WP_056140535.1 | -
YUMP synthetase | Alpha-D-Ribose 5-phosphate + Uracil ⇌ H_2O + Pseudouridine 5 phosphate | cytosol | - | WP_019921493.1 or (WP_056137478.1 and WP_056140768.1) | -
DCTP uridine 5'-phosphotransferase | DCTP + Uridine → DCDP + H+ + UMP | cytosol | - | WP_056148263.1 | -
UTP uridine 5'-phosphotransferase | Uridine + UTP → H+ + UDP + UMP | cytosol | - | WP_056148263.1 | -
Uridine kinase  ATPUridine | ATP + Uridine → ADP + H+ + UMP | cytosol | 2.7.1.213, 2.7.1.48 | WP_056148263.1 | -
Uridine kinase (ATP:Uridine) | ATP + Uridine → ADP + H+ + UMP | cytosol | - | WP_056148263.1 | -
Uridine kinase (GTP:Uridine) | GTP + Uridine → GDP + H+ + UMP | cytosol | 2.7.1.48 | WP_056148263.1 | -
Uridine kinase (GTP:Uridine) | GTP + Uridine → GDP + H+ + UMP | cytosol | - | WP_056148263.1 | -
Uridine kinase (ITP:Uridine) | ITP + Uridine → H+ + IDP + UMP | cytosol | 2.7.1.48 | WP_056148263.1 | -
Uridine kinase (ITP:Uridine) | ITP + Uridine → H+ + IDP + UMP | cytosol | - | WP_056148263.1 | -

Genes: WP_019921341.1, WP_056137709.1, WP_056138556.1, WP_056138558.1, WP_056148263.1, WP_056140535.1, WP_056140862.1, WP_056138315.1, WP_056137388.1, WP_056141824.1, WP_056141831.1, WP_056148323.1, WP_019921493.1, WP_056137478.1, WP_056140768.1